Histidine metabolism in Ruminococcus callidus (metagenomic species pangenome msp_0262)
Subsystem of Gut microbiome atlas model msp_0262, a genome-scale metabolic model of Ruminococcus callidus (metagenomic species pangenome msp_0262). It holds 11 reactions.
The model file names no subsystems; reactions are grouped by the subsystem or pathway that their identifiers have in BiGG, VMH, KEGG or MetaCyc, so a group may be only a fragment of its pathway.

1. 1-(5-Phospho-D-ribosyl)-ATP:pyrophosphate phosphoribosyl-transferase (rxn00789), EC 2.4.2.17
   ATP + PRPP -> PPi + Phosphoribosyl-ATP  (cytosol)

2. Phosphoribosyl-ATP pyrophosphohydrolase (rxn02834), EC 3.6.1.31
   H2O + Phosphoribosyl-ATP -> PPi + Phosphoribosyl-AMP  (cytosol)

3. 1-(5-phospho-D-ribosyl)-AMP 1,6-hydrolase (rxn02835), EC 3.5.4.19
   H2O + Phosphoribosyl-AMP <-> phosphoribosylformiminoaicar-phosphate  (cytosol)

4. N-(5'-Phospho-D-ribosylformimino)-5-amino-1- (rxn03175), EC 5.3.1.16
   phosphoribosylformiminoaicar-phosphate <-> phosphoribulosylformimino-AICAR-phosphate  (cytosol)

5. Imidazole-glycerol-3-phosphate synthase (rxn03135), EC 2.4.2.-, 4.1.3.-, 4.3.2.10
   L-Glutamine + phosphoribulosylformimino-AICAR-phosphate -> L-Glutamate + H+ + D-erythro-imidazol-glycerol-phosphate + AICAR  (cytosol)

6. 5-Amino-2-oxopentanoate:2-oxoglutarate aminotransferase (rxn02320), EC 2.6.1.9
   2-Oxoglutarate + L-histidinol-phosphate <-> L-Glutamate + imidazole acetol-phosphate  (cytosol)

7. D-erythro-1-(Imidazol-4-yl)glycerol 3-phosphate hydro-lyase (rxn02473), EC 4.2.1.19
   D-erythro-imidazol-glycerol-phosphate -> H2O + imidazole acetol-phosphate  (cytosol)

8. L-Histidine:beta-alanine ligase (AMP-forming) (rxn00864), EC 6.3.2.11
   ATP + beta-Alanine + L-Histidine -> PPi + AMP + Carnosine  (cytosol)

9. 4-imidazolone-5-propanoate amidohydrolase (rxn01642), EC 3.5.2.7
   H2O + 4-Imidazolone-5-propanoate -> N-Formimino-L-glutamate  (cytosol)

10. L-Histidinol-phosphate phosphohydrolase (rxn02160), EC 3.1.3.15
   H2O + L-histidinol-phosphate -> Phosphate + H+ + L-Histidinol  (cytosol)

11. N(pai)-Methyl-L-histidine:beta-alanine ligase (AMP-forming) (rxn02352), EC 3.4.13.20, 6.3.2.11
   ATP + beta-Alanine + 1-Methylhistidine -> PPi + AMP + Anserine  (cytosol)